# Biosynthesis of various plant secondary metabolites - Synechococcus sp. JA-2-3B'a(2-13)
KEGG pathway cyb00999
Organism: Synechococcus sp. JA-2-3B'a(2-13) (Prokaryotes > Bacteria > Cyanobacteriota > Synechococcus)
Genes are placed on KEGG's reference pathway by orthology. The organism may not use every step.
Class: Metabolism > Biosynthesis of other secondary metabolites

[Reactions]
L-Methionine => S-Adenosyl-L-methionine. Orthophosphate + Diphosphate + S-Adenosyl-L-methionine <=> ATP + L-Methionine + H2O (R00177, EC 2.5.1.6). Catalysed by S-adenosylmethionine synthetase: metK (CYB_2590).
cis-beta-D-Glucosyl-2-hydroxycinnamate => cis-2-Hydroxycinnamate. cis-beta-D-Glucosyl-2-hydroxycinnamate + H2O <=> cis-2-Hydroxycinnamate + D-Glucose (R04998, EC 3.2.1.21). Catalysed by beta-glucosidase: CYB_0668.
